Phosphotransferase system (PTS) - Serratia sp. UGAL515B_01
KEGG pathway seru02060
Organism: Serratia sp. UGAL515B_01 (Prokaryotes > Bacteria > Enterobacteria > Serratia)
Projected from a reference pathway through KEGG orthologs, so not all of it need apply to this organism.
Only part of this genome's gene assignments is listed here.
Class: Environmental Information Processing > Membrane transport

Interactions and regulation (reference wiring, genes placed by orthology):
  Key: -> activation, -| inhibition, => induced expression, =| repressed expression, --- binding, -+- dissociation, ..> indirect effect, -/- lost interaction, ... state change.
  ptsI -> ptsH (phosphorylation)
  ptsH -> the complex of crr + ptsG; nagE; the complex of malX + crr; bglF; the complex of ascF + crr; the complex of treB + crr; the complex of murP + crr; ulaA (phosphorylation)
  The complex of crr + ptsG is linked to D-Glucose 6-phosphate (relation type not given)
  nagE is linked to N-Acetyl-D-glucosamine 6-phosphate (relation type not given)
  The complex of malX + crr is linked to Maltose 6'-phosphate/D-Glucose 6-phosphate (relation type not given)
  bglF is linked to Arbutin 6-phosphate/Salicin 6-phosphate (relation type not given)
  The complex of ascF + crr is linked to Arbutin 6-phosphate/Salicin 6-phosphate/6-Phospho-beta-D-glucosyl-(1,4)-D-glucose (relation type not given)
  The complex of murP + crr is linked to N-Acetylmuramic acid 6-phosphate (relation type not given)
  The complex of treB + crr is linked to alpha,alpha'-Trehalose 6-phosphate (relation type not given)
  ulaA is linked to L-Ascorbate 6-phosphate (relation type not given)
  D-Glucose is linked to the complex of crr + ptsG (relation type not given)
  fruK is linked to beta-D-Fructose 1,6-bisphosphate (relation type not given)
  N-Acetyl-D-glucosamine is linked to nagE (relation type not given)
  Maltose/D-Glucose is linked to the complex of malX + crr (relation type not given)
  Arbutin/Salicin is linked to bglF (relation type not given)
  Arbutin/Salicin/Cellobiose is linked to the complex of ascF + crr (relation type not given)
  Nitrogen is linked to ptsN (relation type not given)
  npr -> ptsN (phosphorylation)
  alpha,alpha-Trehalose is linked to the complex of treB + crr (relation type not given)
  N-Acetylmuramate is linked to the complex of murP + crr (relation type not given)
  Ascorbate is linked to ulaA (relation type not given)

Genes:
  fruK (OK023_09645): 1-phosphofructokinase [K00882; EC 2.7.1.56]
  ascF (OK023_09955): beta-glucoside (arbutin/salicin/cellobiose) PTS system EIICB component [K02753; EC 2.7.1.-]
  bglF (OK023_17090): beta-glucoside PTS system EIICBA component [K02757; EC 2.7.1.-]
  crr (OK023_10780): sugar PTS system EIIA component [K02777; EC 2.7.1.-]
  ptsG (OK023_06835): glucose PTS system EIICB or EIICBA component [K02779; EC 2.7.1.199]
  ptsH (OK023_10770): phosphocarrier protein HPr [K02784]
  malX (OK023_08215): maltose/glucose PTS system EIICB component [K02791; EC 2.7.1.199, 2.7.1.208]
  nagE (OK023_12585): N-acetylglucosamine PTS system EIICBA or EIICB component [K02804; EC 2.7.1.193]
  ptsN (OK023_15315): nitrogen PTS system EIIA component [K02806; EC 2.7.1.-]
  treB (OK023_01125): trehalose PTS system EIIBC or EIIBCA component [K02819; EC 2.7.1.201]
  ulaA (OK023_16500): ascorbate PTS system EIIC component [K03475]
  ptsI (OK023_10775): phosphoenolpyruvate-protein phosphotransferase (PTS system enzyme I) [K08483; EC 2.7.3.9]
  npr (OK023_15325): phosphocarrier protein NPr [K08485]
  murP (OK023_13485): N-acetylmuramic acid PTS system EIICB component [K11192; EC 2.7.1.192]
